One subsystem of Path2Models BMID000000141210, a genome-scale metabolic model of Fibrobacter succinogenes (strain ATCC 19169 / S85): 25 reactions and 15 genes.
The model assigns no subsystems; reactions are grouped by the KEGG pathway of their KEGG reaction, so a group may be only a fragment of its pathway. Arrows are two-way because the pipeline did not curate directions.

- H2O + D-glyceraldehyde 3-phosphate + L-tryptophan zwitterion ⇌ L-serine + (1S,2R)-1-C-(indol-3-yl)glycerol 3-phosphate(2-) in the intracellular. L-serine hydro-lyase [adding 1-C-(indol-3-yl)glycerol 3-phosphate; L-tryptophan and glyceraldehyde-3-phosphate-forming] (EC 4.2.1.20), encoded by Fisuc_0179 or Fisuc_0180 or Fisuc_3045.
- indole + D-glyceraldehyde 3-phosphate ⇌ (1S,2R)-1-C-(indol-3-yl)glycerol 3-phosphate(2-) in the intracellular. (1S,2R)-1-C-(indol-3-yl)glycerol 3-phosphate D-glyceraldehyde-3-phosphate-lyase (EC 4.1.2.8, 4.2.1.20), encoded by Fisuc_0180.
- H2O + L-tryptophan zwitterion ⇌ indole + L-serine in the intracellular. L-serine hydro-lyase (adding indole; L-tryptophan-forming) (EC 4.2.1.122, 4.2.1.20), encoded by Fisuc_0179 or Fisuc_3045 or Fisuc_0180.
- 2-oxoglutarate + L-tyrosine zwitterion ⇌ 3-(4-hydroxyphenyl)pyruvate + L-glutamate in the intracellular. L-tyrosine:2-oxoglutarate aminotransferase (EC 2.6.1.1, 2.6.1.5, 2.6.1.57, 2.6.1.9), encoded by Fisuc_0116 or Fisuc_2279 or Fisuc_2564.
- prephenate + NAD(+) ⇌ NADH(2-) + CO(2) + 3-(4-hydroxyphenyl)pyruvate in the intracellular. Prephenate:NAD+ oxidoreductase(decarboxylating) (EC 1.3.1.12, 1.3.1.43, 1.3.1.52), encoded by Fisuc_2559.
- CO(2) + 3-(4-hydroxyphenyl)pyruvate + NADPH ⇌ NADP(+) + prephenate in the intracellular. Prephenate:NADP+ oxidoreductase(decarboxylating) (EC 1.3.1.13, 1.3.1.43), encoded by Fisuc_2559.
- H(+) + NADPH + 3-Dehydroshikimate ⇌ NADP(+) + shikimate in the intracellular. Shikimate:NADP+ 3-oxidoreductase (EC 1.1.1.25, 1.1.1.282), encoded by Fisuc_2245.
- H(+) + 3-phosphoshikimate + ADP ⇌ ATP + shikimate in the intracellular. ATP:shikimate 3-phosphotransferase (EC 2.7.1.71), encoded by Fisuc_2244.
- 3-Dehydroshikimate + pyrroloquinoline quinol(3-) ⇌ pyrroloquinoline quinone + shikimate in the intracellular. Shikimate:pyrroloquinoline-quinone 3-oxidoreductase (EC 1.1.5.8, 1.1.99.25), encoded by Fisuc_2245.
- H(+) + NADH(2-) + 3-Dehydroshikimate ⇌ shikimate + NAD(+) in the intracellular. shikimate:NAD+ 3-oxidoreductase (EC 1.1.1.-, 1.1.1.25, 1.1.1.282), encoded by Fisuc_2245.
- H2O + NAD(+) + L-phenylalanine ⇌ H(+) + NADH(2-) + NH4(+) + keto-phenylpyruvate in the intracellular. L-phenylalanine:NAD+ oxidoreductase (deaminating) (EC 1.4.1.20, 1.4.1.9), encoded by Fisuc_0116 or Fisuc_2279 or Fisuc_2564.
- H(+) + anthranilate + H2O + pyruvate ⇌ NH4(+) + chorismate(2-) in the intracellular. chorismate pyruvate-lyase (amino-accepting; anthranilate-forming) (EC 4.1.3.27), encoded by Fisuc_0137 or Fisuc_0138.
- chorismate(2-) + phosphate ⇌ 5-O-(1-carboxylatovinyl)-3-phosphonatoshikimate in the intracellular. 5-O-(1-Carboxyvinyl)-3-phosphoshikimate phosphate-lyase (chorismate-forming) (EC 4.2.3.5), encoded by Fisuc_1484.
- 3-phosphoshikimate + phosphoenolpyruvate ⇌ 5-O-(1-carboxylatovinyl)-3-phosphonatoshikimate + phosphate in the intracellular. Phosphoenolpyruvate:3-phosphoshikimate 5-O-(1-carboxyvinyl)-transferase (EC 2.5.1.19), encoded by Fisuc_1620.
- H(+) + anthranilate + pyruvate + L-glutamate ⇌ chorismate(2-) + L-glutamine zwitterion in the intracellular. Chorismate pyruvate-lyase (amino-accepting) (EC 4.1.3.27), encoded by Fisuc_0137 or Fisuc_0138.
- H2O + dioxygen + L-phenylalanine ⇌ NH4(+) + keto-phenylpyruvate + hydrogen peroxide in the intracellular. L-Phenylalanine:oxygen oxidoreductase (deaminating) (EC 1.4.3.2), encoded by Fisuc_0116 or Fisuc_2279 or Fisuc_2564.
- H(+) + H2O + dioxygen + L-tyrosine zwitterion ⇌ H(+) + NH4(+) + 3-(4-hydroxyphenyl)pyruvate + hydrogen peroxide in the intracellular. L-Tyrosine:oxygen oxidoreductase (deaminating) (EC 1.4.3.2), encoded by Fisuc_0116 or Fisuc_2279 or Fisuc_2564.
- pyruvate + L-tyrosine zwitterion ⇌ 3-(4-hydroxyphenyl)pyruvate + L-alanine zwitterion in the intracellular. L-tyrosine:pyruvate aminotransferase (EC 2.6.1.58), encoded by Fisuc_0116 or Fisuc_2279 or Fisuc_2564.
- pyruvate + L-phenylalanine ⇌ keto-phenylpyruvate + L-alanine zwitterion in the intracellular. L-phenylalanine:pyruvate aminotransferase (EC 2.6.1.58), encoded by Fisuc_0116 or Fisuc_2279 or Fisuc_2564.
- 2-oxoglutarate + L-phenylalanine ⇌ keto-phenylpyruvate + L-glutamate in the intracellular. L-Phenylalanine:2-oxoglutarate aminotransferase (EC 2.6.1.1, 2.6.1.24, 2.6.1.42, 2.6.1.5, 2.6.1.57, 2.6.1.58, 2.6.1.60, 2.6.1.7, 2.6.1.9), encoded by Fisuc_2279 or Fisuc_2564 or Fisuc_0116.
- H(+) + prephenate ⇌ CO(2) + H2O + keto-phenylpyruvate in the intracellular. prephenate hydro-lyase (decarboxylating; phenylpyruvate-forming) (EC 1.3.1.12, 4.2.1.51, 4.2.1.91), encoded by Fisuc_0626.
- H(+) + L-arogenate(1-) ⇌ CO(2) + H2O + L-phenylalanine in the intracellular. L-arogenate hydro-lyase (decarboxylating; L-phenylalanine-forming) (EC 4.2.1.51, 4.2.1.91), encoded by Fisuc_0626.
- anthranilate + 5-phosphoribosyl diphosphate ⇌ diphosphate(3-) + N-(5-phosphonato-beta-D-ribosyl)anthranilate in the intracellular. N-(5-Phospho-D-ribosyl)anthranilate:pyrophosphate phosphoribosyl-transferase (EC 2.4.2.18), encoded by Fisuc_0138.
- H2O + 3-Dehydroshikimate ⇌ (-)-3-dehydroquinate in the intracellular. 3-Dehydroquinate hydro-lyase (EC 4.2.1.10), encoded by Fisuc_1573.
- (-)-3-dehydroquinate + phosphate ⇌ 7-phospho-2-dehydro-3-deoxy-D-arabino-heptonate in the intracellular. 2-Dehydro-3-deoxy-D-arabino-heptonate 7-phosphate phosphate-lyase (cyclyzing) (EC 4.2.3.4, 4.6.1.3), encoded by Fisuc_2244.

Genes: Fisuc_0179, Fisuc_0180, Fisuc_3045, Fisuc_0116, Fisuc_2279, Fisuc_2564, Fisuc_1484, Fisuc_0138, Fisuc_0137, Fisuc_0626, Fisuc_2559, Fisuc_1620, Fisuc_2244, Fisuc_2245, Fisuc_1573

Subsystem: Phenylalanine, tyrosine and tryptophan biosynthesis